One subsystem of AGORA2 Acinetobacter baumannii Ab11111, a genome-scale metabolic model of Acinetobacter baumannii Ab11111, version 2.01: 18 reactions and 25 genes.

1. 3-deoxy-D-arabino-heptulosonate 7-phosphate synthetase, EC 4.1.2.15
   D-Erythrose 4-phosphate + Water + Phosphoenolpyruvate -> 2-Dehydro-3-deoxy-D-arabino-heptonate 7-phosphate + hydrogenphosphate  (cytosol)
   Genes: unknown gene and (W9G_RS13095 or W9G_RS14685) and unknown gene
   MetaNetX MNXR1486

2. 3-dehydroquinate synthase, EC 4.2.3.4
   2-Dehydro-3-deoxy-D-arabino-heptonate 7-phosphate -> 3-Dehydroquinate + hydrogenphosphate  (cytosol)
   Genes: W9G_RS06140
   MetaNetX MNXR1594

3. 3-dehydroquinate dehydratase, irreversible, EC 4.2.1.10
   3-Dehydroquinate -> 3-Dehydroshikimate + Water  (cytosol)
   Genes: W9G_RS13215 or W9G_RS12515
   MetaNetX MNXR55233

4. 3-Dehydroshikimate hydro-lyase, EC 4.2.1.118
   3-Dehydroshikimate -> Protocatechuate + Water  (cytosol)
   Genes: W9G_RS13220
   MetaNetX MNXR68718

5. shikimate dehydrogenase, EC 1.1.1.25
   3-Dehydroshikimate + proton + Nicotinamide adenine dinucleotide phosphate - reduced <-> Nicotinamide adenine dinucleotide phosphate + Shikimate  (cytosol)
   Genes: W9G_RS06545
   MetaNetX MNXR55917

6. shikimate kinase, EC 2.7.1.71
   ATP + Shikimate -> ADP + proton + Shikimate 5-phosphate  (cytosol)
   Genes: 1168588.3.344_1.peg
   MetaNetX MNXR4842

7. 3-phosphoshikimate 1-carboxyvinyltransferase, EC 2.5.1.19
   Phosphoenolpyruvate + Shikimate 5-phosphate <-> 5-O-(1-Carboxyvinyl)-3-phosphoshikimate + hydrogenphosphate  (cytosol)
   Genes: 1168588.3.1309_23_6.peg
   MetaNetX MNXR4464

8. chorismate synthase, EC 4.2.3.5
   5-O-(1-Carboxyvinyl)-3-phosphoshikimate -> chorismate + hydrogenphosphate  (cytosol)
   Genes: 1168588.3.2037_9.peg
   MetaNetX MNXR1160

9. chorismate mutase, EC 5.4.99.5
   chorismate -> Prephenate  (cytosol)
   Genes: 1168588.3.1308_10_13.peg
   MetaNetX MNXR1159

10. L-arogenate:2-oxoglutarate aminotransferase, EC 2.6.1.57
   L-Arogenate + Oxaloacetate <-> L-aspartate + Prephenate  (cytosol)
   Genes: 1168588.3.1289_21.peg or 1168588.3.155_21.peg or 1168588.3.1642_21.peg or 1168588.3.2304_21.peg or 1168588.3.2320_21.peg or 1168588.3.3236_20.peg or 1168588.3.3661_21.peg or 1168588.3.3785_16.peg or 1168588.3.82_21.peg
   MetaNetX MNXR8691

11. prephenate dehydratase, EC 4.2.1.51
   proton + Prephenate -> Carbon dioxide + Water + keto-phenylpyruvate  (cytosol)
   Genes: 1168588.3.1308_10_13.peg
   MetaNetX MNXR4404

12. Phenylalanine Transaminase, EC 2.6.1.1, 2.6.1.42, 2.6.1.5, 2.6.1.57, 2.6.1.58, 2.6.1.9
   2-Oxoglutarate + L-phenylalanine <-> L-glutamate + keto-phenylpyruvate  (cytosol)
   Genes: 1168588.3.1289_21.peg or 1168588.3.155_21.peg or 1168588.3.1642_21.peg or 1168588.3.2304_21.peg or 1168588.3.2320_21.peg or 1168588.3.3236_20.peg or 1168588.3.3661_21.peg or 1168588.3.3785_16.peg or 1168588.3.82_21.peg
   Rhea 25155; KEGG R00694; MetaNetX MNXR102631

13. Phenylpyruvate:Oxygen Oxidoreductase (Hydroxylating, Decarboxylating), EC 1.13.11.27
   O2 + keto-phenylpyruvate -> 2-Hydroxyphenylacetate + Carbon dioxide  (cytosol)
   Genes: W9G_RS04935
   Rhea 31110; KEGG R01372; MetaNetX MNXR103126

14. Quinate:pyrroloquinoline-quinone 5-oxidoreductase, EC 1.1.99.25
   Pyrroloquinoline-quinone + Quinate -> 3-Dehydroquinate + Reduced pyrroloquinoline-quinone  (cytosol)
   Genes: W9G_RS20105 or W9G_RS13230
   MetaNetX MNXR84091

15. Phenylacetaldehyde:NAD+ Oxidoreductase Phenylalanine Metabolism Styrene Degradation, EC 1.2.1.5
   Water + Nicotinamide adenine dinucleotide + phenylacetaldehyde -> 2 proton + Nicotinamide adenine dinucleotide - reduced + phenylacetate  (cytosol)
   Genes: W9G_RS13355
   MetaNetX MNXR652

16. Phenylacetate Coenzyme A Ligase, EC 6.2.1.30
   ATP + Coenzyme A + phenylacetate -> AMP + phenylacetyl-CoA(4-) + Diphosphate  (cytosol)
   Genes: W9G_RS16375
   Rhea 20959; KEGG R02539; MetaNetX MNXR102315

17. predicted multicomponent oxygenase/reductase subunit for phenylacetic acid degradation, EC 1.14.13.149
   Water + O2 + phenylacetyl-CoA(4-) -> cis-dihydrodiol derivative of phenylacetyl-CoA  (cytosol)

18. Beta-ketoadipyl-CoA thiolase, EC 2.3.1.16
   Coenzyme A + cis-dihydrodiol derivative of phenylacetyl-CoA + Water -> Acetyl-CoA + 3-hydroxyadipyl-CoA  (cytosol)

Subsystem: Phenylalanine metabolism